A KEGG organism pathway
Organism: Wolbachia endosymbiont of Cruorifilaria tuberocauda (Prokaryotes > Bacteria > Alphaproteobacteria > Wolbachia)
The steps and any description are KEGG's general ones. This genome's genes are matched to them by orthology.

## Genes
GOY13_01720: Malonyl-CoA decarboxylase [K01578; EC 4.1.1.9]
GOY13_01065: superoxide dismutase [Fe] [K04564; EC 1.15.1.1]

Name of this pathway: Peroxisome - Wolbachia endosymbiont of Cruorifilaria tuberocauda
KEGG pathway wet04146
Class: Cellular Processes > Transport and catabolism
